model_1 (rafaefarrukh/BSc_Thesis): Carbohydrates and related molecules
Organism: an organism or community that the file does not name
17 reactions and 18 genes.
The model file names no subsystems; reactions are grouped by the subsystem or pathway that their identifiers have in BiGG, VMH, KEGG or MetaCyc, so a group may be only a fragment of its pathway.

reaction | equation | compartment | EC | gene rule | PMID
Aldehyde dehydrogenase  propanal  NAD | H2O + NAD+ + Propanal => 2 H+ + NADH + Propionate (n-C3:0) | cytosol | - | BHNFPM_00526 or BHNFPM_01082 | -
Aldehyde dehydrogenase  aminoacetaldehyde  NAD | Aminoacetaldehyde C2H5NO + H2O + NAD+ => Glycine + 2 H+ + NADH | cytosol | - | BHNFPM_00526 or BHNFPM_01082 | -
Aldehyde dehydrogenase  hexanal  NAD | H2O + Hexanal + NAD+ => 2 H+ + Hexanoate (n-C6:0) + NADH | cytosol | 1.2.1.3, 1.2.1.36, 1.2.1.48, 1.2.1.5 | BHNFPM_00526 or BHNFPM_01082 | -
Arabinose reductase | L-Arabinose + H+ + NADPH <=> L Arabinitol + NADP+ | cytosol | 1.1.1.2, 1.1.1.21 | BHNFPM_01170 or BHNFPM_01568 | -
Beta glucosidase  cellobiose | Cellobiose + H2O => 2 D-Glucose | extracellular space | 3.2.1.21, 3.2.1.74 | BHNFPM_04316 or BHNFPM_04421 | -
Beta glucosidase  methyl alpha D glucoside | H2O + Alpha Methyl D glucoside => D-Glucose + Methanol | extracellular space | 3.2.1.21 | BHNFPM_04316 | -
Beta glucosidase | H2O + Beta Methylglucoside => D-Glucose + Methanol | extracellular space | 3.2.1.21 | BHNFPM_04316 | -
FORAMD | Formamide + H2O => Formate + Ammonium | cytosol | 3.5.1.49 | - | -
Glyoxalate carboligase | 2 Glyoxylate + H+ => 2 Hydroxy 3 oxopropanoate + CO2 | cytosol | 4.1.1.47 | BHNFPM_03990 | -
2 hydroxy 3 oxopropionate reductase  NAD | (R)-Glycerate + NAD+ <=> 2 Hydroxy 3 oxopropanoate + H+ + NADH | cytosol | 1.1.1.60 | BHNFPM_02453 | -
Gluconokinase | ATP + D Gluconate <=> 6-Phospho-D-gluconate + ADP + H+ | cytosol | 2.7.1.12 | BHNFPM_00578 | -
Inositol catabolic reactions  lumped | 2-Inosose + ATP => ADP + Dihydroxyacetone phosphate + 2 H+ + Malonate semialdehyde | cytosol | - | BHNFPM_00278 and BHNFPM_00280 and BHNFPM_04163 | -
Methyl cis aconitase | 2-Methylcitrate <=> Methylisocitrate | cytosol | - | - | -
B phosphoglucomutase | Beta D glucose 6 phosphate => Beta D Glucose 1 phosphate | cytosol | 5.4.2.6 | BHNFPM_04236 | - Closed in the default model.
Salicin 6 phosphate glucohydrolase | H2O + Salicin 6-phosphate => 2 Hydroxymethyl phenol + D-Glucose 6-phosphate | cytosol | 3.2.1.86 | BHNFPM_01420 | -
Succinate dehydrogenase | FADH2 [cytosol] + 2 H+ [extracellular space] + Menaquinone 7 [cytosol] => FAD [cytosol] + 2 H+ [cytosol] + Menaquinol 7 [cytosol] | several | - | BHNFPM_03157 and BHNFPM_03158 and BHNFPM_03159 | -
Tartrate decarboxylase | H+ + L-tartrate => CO2 + (R)-Glycerate | cytosol | 4.1.1.73 | BHNFPM_03950 | -

Genes: BHNFPM_00526, BHNFPM_01082, BHNFPM_01170, BHNFPM_01568, BHNFPM_04316, BHNFPM_04421, BHNFPM_03990, BHNFPM_00578, BHNFPM_02453, BHNFPM_00278, BHNFPM_00280, BHNFPM_04163, BHNFPM_04236, BHNFPM_01420, BHNFPM_03157, BHNFPM_03158, BHNFPM_03159, BHNFPM_03950